One subsystem of Clostridium difficile R20291 (csbl/Jenior_CdifficileGENRE_2021), a genome-scale metabolic model of Clostridioides difficile R20291: 6 reactions and 5 genes.
The model file names no subsystems; reactions are grouped by the subsystem or pathway that their identifiers have in BiGG, VMH, KEGG or MetaCyc, so a group may be only a fragment of its pathway.

1. ATP:pantothenate 4-phosphotransferase
   H2O [cytosol] + ATP [cytosol] + PAN [extracellular] -> ADP [cytosol] + Phosphate [cytosol] + H+ [cytosol] + PAN [cytosol]
   Genes: 645463.3.peg.161

2. ATP:pantothenate 4'-phosphotransferase, EC 2.7.1.33
   ATP + PAN -> ADP + H+ + 4-phosphopantothenate  (cytosol)
   Genes: 645463.3.peg.3598

3. (R)-4'-Phosphopantothenate:L-cysteine ligase, EC 6.3.2.5
   CTP + L-Cysteine + 4-phosphopantothenate -> PPi + CMP + 2 H+ + (R)-4'-Phosphopantothenoyl-L-cysteine  (cytosol)
   Genes: 645463.3.peg.2633

4. N-[(R)-4'-Phosphopantothenoyl]-L-cysteine carboxy-lyase, EC 4.1.1.36
   H+ + (R)-4'-Phosphopantothenoyl-L-cysteine -> CO2 + Phosphopantetheine  (cytosol)
   Genes: 645463.3.peg.2633 and 645463.3.peg.2633

5. ATP:pantetheine-4'-phosphate adenylyltransferase, EC 2.7.7.3
   ATP + Phosphopantetheine -> PPi + Dephospho-CoA  (cytosol)
   Genes: 645463.3.peg.2602

6. ATP:dephospho-CoA 3'-phosphotransferase, EC 2.7.1.24
   ATP + Dephospho-CoA -> ADP + CoA + H+  (cytosol)
   Genes: 645463.3.peg.1032

Genes: 645463.3.peg.2633, 645463.3.peg.1032, 645463.3.peg.2602, 645463.3.peg.3598, 645463.3.peg.161

Subsystem: Pantothenate and CoA biosynthesis